# Bacterial secretion system - Ralstonia pickettii 12J
KEGG pathway rpi03070
Organism: Ralstonia pickettii 12J (Prokaryotes > Bacteria > Betaproteobacteria > Ralstonia)
The steps and any description are KEGG's general ones. This genome's genes are matched to them by orthology.
Class: Environmental Information Processing > Membrane transport

Genes
  Rpic_0645: type I secretion outer membrane protein, TolC family [K12340]
  Rpic_3399: general secretion pathway protein D [K02453]
  Rpic_3390: putative general secretion pathway related transmembrane protein [K02452]
  Rpic_3401: general secretion pathway protein F [K02455]
  Rpic_3391: general secretion pathway protein G [K02456]
  Rpic_3392: general secretion pathway protein H [K02457]
  Rpic_3393: general secretion pathway protein I [K02458]
  Rpic_3394: putative general secretory pathway J transmembrane protein [K02459]
  Rpic_3395: General secretion pathway protein K [K02460]
  Rpic_3396: General secretion pathway L [K02461]
  Rpic_3397: General secretion pathway M protein [K02462]
  Rpic_3400: general secretory pathway protein E [K02454; EC 7.4.2.8]
  Rpic_2959: protein-export membrane protein SecD [K03072]
  Rpic_2960: protein-export membrane protein SecF [K03074]
  Rpic_3320: preprotein translocase, SecE subunit [K03073]
  Rpic_2215: preprotein translocase, SecG subunit [K03075]
  Rpic_3277: preprotein translocase, SecY subunit [K03076]
  Rpic_2958: preprotein translocase, YajC subunit [K03210]
  Rpic_3757: 60 kDa inner membrane insertion protein [K03217]
  Rpic_3079: preprotein translocase, SecA subunit [K03070; EC 7.4.2.8]
  Rpic_0241: signal recognition particle-docking protein FtsY [K03110]
  Rpic_0212: protein-export protein SecB [K03071]
  Rpic_3056: signal recognition particle protein [K03106; EC 3.6.5.4]
  Rpic_3219: twin-arginine translocation protein, TatA/E family subunit [K03116]
  Rpic_3218: twin-arginine translocation protein, TatB subunit [K03117]
  Rpic_3217: Sec-independent protein translocase, TatC subunit [K03118]
  Rpic_2254: type VI secretion system Vgr family protein [K11904]
  Rpic_2000: OmpA/MotB domain protein [K11892]
